Pathway: Degradation of flavonoids - Stenotrophomonas sp. P2112
KEGG pathway stez00946
Organism: Stenotrophomonas sp. P2112 (Prokaryotes > Bacteria > other Gammaproteobacteria > Stenotrophomonas)
The steps and any description are KEGG's general ones. This genome's genes are matched to them by orthology.
Only part of this genome's gene assignments is listed here.
Class: Metabolism > Biosynthesis of other secondary metabolites

Flavonoids are polyphenolic compounds with the C6-C3-C6 skeleton structure. Natural flavonoids, including their O-glycoside and C-glycoside forms, are synthesized as plant secondary metabolites and thus ubiquitously found in foods of plant origin. Because of the potential health benefits of dietary flavonoids, there has been much interest in characterizing the involvement of gut microbiome and identifying key metabolites and their interactions. For example, equol metabolized from soy products is known to have estrogenic activity.

Reactions:
  Daidzin => Daidzein. Daidzin + H2O <=> Daidzein + beta-D-Glucose (R13051, EC 3.2.1.21). Catalysed by beta-glucosidase: ACEPA4_01895, ACEPA4_10435.
  Genistin => Genistein. Genistin + H2O <=> Genistein + beta-D-Glucose (R13052, EC 3.2.1.21). Catalysed by beta-glucosidase: ACEPA4_01895, ACEPA4_10435.
  Isoquercitrin => Quercetin. Isoquercitrin + H2O <=> Quercetin + beta-D-Glucose (R13065, EC 3.2.1.21). Catalysed by beta-glucosidase: ACEPA4_01895, ACEPA4_10435.
  Naringenin 7-O-beta-D-glucoside => Naringenin. Naringenin 7-O-beta-D-glucoside + H2O <=> Naringenin + beta-D-Glucose (R13081, EC 3.2.1.21). Catalysed by beta-glucosidase: ACEPA4_01895, ACEPA4_10435.
